Lysine biosynthesis in Anabaena cylindrica (strain ATCC 27899 / PCC 7122)
Subsystem of Path2Models BMID000000142405, a genome-scale metabolic model of Anabaena cylindrica (strain ATCC 27899 / PCC 7122). It holds 13 reactions and 13 genes.
The model assigns no subsystems; reactions are grouped by the KEGG pathway of their KEGG reaction, so a group may be only a fragment of its pathway. Arrows are two-way because the pipeline did not curate directions.

- ATP + L-aspartate(1-) <-> 4-phosphonato-L-aspartic acid(2-) + ADP in the intracellular. ATP:L-aspartate 4-phosphotransferase (EC 2.7.2.4), encoded by Anacy_3140.
- H(+) + 4-phosphonato-L-aspartic acid(2-) + NADPH <-> L-aspartate 4-semialdehyde + NADP(+) + phosphate in the intracellular. L-Aspartate-4-semialdehyde:NADP+ oxidoreductase (phosphorylating) (EC 1.2.1.11), encoded by Anacy_5577.
- H(+) + NADH(2-) + L-aspartate 4-semialdehyde <-> L-homoserine zwitterion + NAD(+) in the intracellular. L-Homoserine:NAD+ oxidoreductase (EC 1.1.1.3), encoded by Anacy_2368.
- H(+) + L-aspartate 4-semialdehyde + NADPH <-> L-homoserine zwitterion + NADP(+) in the intracellular. L-homoserine:NADP+ oxidoreductase (EC 1.1.1.3), encoded by Anacy_2368.
- H(+) + NADPH + (S)-2,3-dihydrodipicolinate <-> (S)-2,3,4,5-tetrahydrodipicolinate(2-) + NADP(+) in the intracellular. 2,3,4,5-Tetrahydrodipicolinate:NADP+ oxidoreductase (EC 1.3.1.26), encoded by Anacy_0607.
- H(+) + H2O + (S)-2,3,4,5-tetrahydrodipicolinate(2-) + L-glutamate <-> 2-oxoglutarate + (2S,6S)-2,6-diaminopimelic acid dizwitterion in the intracellular. LL-2,6-diaminoheptanedioate:2-oxoglutarate aminotransferase (EC 2.6.1.83), encoded by Anacy_4955 or Anacy_5050.
- (2S,6S)-2,6-diaminopimelic acid dizwitterion <-> meso-2,6-diaminopimelic acid dizwitterion in the intracellular. LL-2,6-Diaminoheptanedioate 2-epimerase (EC 5.1.1.7), encoded by Anacy_1129.
- H(+) + meso-2,6-diaminopimelic acid dizwitterion <-> CO(2) + L-lysinium(1+) in the intracellular. meso-2,6-diaminoheptanedioate carboxy-lyase (L-lysine-forming) (EC 4.1.1.20), encoded by Anacy_1907 or Anacy_4307.
- H(+) + UDP-N-acetylmuramoyl-L-alanyl-D-gamma-glutamyl-meso-2,6-diaminoheptanedioate(4-) + ADP + phosphate <-> ATP + meso-2,6-diaminopimelic acid dizwitterion + UDP-N-acetylmuramoyl-L-alanyl-D-glutamate(4-) in the intracellular. UDP-N-acetylmuramoyl-L-alanyl-D-glutamate:(L)-meso-2,6-diaminoheptanedioate gamma-ligase (ADP-forming) (EC 6.3.2.13), encoded by Anacy_3204.
- H2O + 2-oxoglutarate + acetyl-CoA(4-) <-> H(+) + (2R)-homocitrate + CoA in the intracellular. acetyl-CoA:2-oxoglutarate C-acetyltransferase (thioester-hydrolysing, carboxymethyl forming) (EC 2.3.3.14, 4.1.3.21), encoded by Anacy_0218.
- H(+) + NADH(2-) + (S)-2,3-dihydrodipicolinate <-> (S)-2,3,4,5-tetrahydrodipicolinate(2-) + NAD(+) in the intracellular. 2,3,4,5-Tetrahydrodipicolinate:NAD+ oxidoreductase (EC 1.3.1.26), encoded by Anacy_0607.
- pyruvate + L-aspartate 4-semialdehyde <-> H(+) + H2O + (4S)-4-hydroxy-2,3,4,5-tetrahydro-(2S)-dipicolinate in the intracellular. L-aspartate-4-semialdehyde hydro-lyase [adding pyruvate and cyclizing; (2S,4S)-4-hydroxy-2,3,4,5-tetrahydrodipicolinate-forming] (EC 4.3.3.-, 4.3.3.7), encoded by Anacy_5578.
- H(+) + UDP-N-acetylmuramoyl-L-alanyl-D-glutamyl-6-carboxy-L-lysyl-D-alanyl-D-alanine + ADP + phosphate <-> UDP-N-acetylmuramoyl-L-alanyl-D-gamma-glutamyl-meso-2,6-diaminoheptanedioate(4-) + ATP + D-alanyl-D-alanine in the intracellular. UDP-N-acetylmuramoyl-L-alanyl-D-glutamyl-meso-2,6-diaminoheptanedioate:D-alanyl-D-alanine ligase(ADP-forming) (EC 6.3.2.10, 6.3.2.15), encoded by Anacy_1953.

Genes: Anacy_3140, Anacy_5577, Anacy_2368, Anacy_4955, Anacy_5050, Anacy_1953, Anacy_5578, Anacy_0607, Anacy_1129, Anacy_1907, Anacy_4307, Anacy_0218, Anacy_3204